# Cardiolipin Biosynthesis CL(18:1(11Z)/16:0/18:1(11Z)/18:2(9Z,12Z)) (SMP0093891, PW094912)

Organism: Rattus norvegicus
Category: Metabolic

## Summary
Cardiolipin (CL) is an important component of the inner mitochondrial membrane where it constitutes about 20% of the total lipid composition. It is essential for the optimal function of numerous enzymes that are involved in mitochondrial energy metabolism (Wikipedia). Cardiolipin biosynthesis occurs mainly in the mitochondria, but there also exists an alternative synthesis route for CDP-diacylglycerol that takes place in the endoplasmic reticulum. This second route may supplement this pathway. All membrane-localized enzymes are coloured dark green in the image. First, dihydroxyacetone phosphate (or glycerone phosphate) from glycolysis is used by the cytosolic enzyme glycerol-3-phosphate dehydrogenase [NAD(+)] to synthesize sn-glycerol 3-phosphate. Second, the mitochondrial outer membrane enzyme glycerol-3-phosphate acyltransferase esterifies an acyl-group to the sn-1 position of sn-glycerol 3-phosphate to form 1-acyl-sn-glycerol 3-phosphate (lysophosphatidic acid or LPA). Third, the enzyme 1-acyl-sn-glycerol-3-phosphate acyltransferase converts LPA into phosphatidic acid (PA or 1,2-diacyl-sn-glycerol 3-phosphate) by esterifying an acyl-group to the sn-2 position of the glycerol backbone. PA is then transferred to the inner mitochondrial membrane to continue cardiolipin synthesis. Fourth, magnesium-dependent phosphatidate cytidylyltransferase catalyzes the conversion of PA into CDP-diacylglycerol. Fifth, CDP-diacylglycerol--glycerol-3-phosphate 3-phosphatidyltransferase synthesizes phosphatidylglycerophosphate (PGP). Sixth, phosphatidylglycerophosphatase and protein-tyrosine phosphatase dephosphorylates PGP to form phosphatidylglycerol (PG). Last, cardiolipin synthase catalyzes the synthesis of cardiolipin by transferring a phosphatidyl group from a second CDP-diacylglycerol to PG. It requires a divalent metal cation cofactor.

## Proteins
Phosphatidate cytidylyltransferase (Cds2, G3V8W2); Phosphatidylglycerophosphatase and protein-tyrosine phosphatase 1 (Ptpmt1, G3V7B6); CDP-diacylglycerol--glycerol-3-phosphate 3-phosphatidyltransferase (Pgs1, D4A5W8); Cardiolipin synthase (CMP-forming) (Crls1, Q5U2V5); Glycerol-3-phosphate dehydrogenase [NAD(+)] (Gpd1l, D3ZAP9); Glycerol-3-phosphate acyltransferase 2, mitochondrial (Gpat2, D3ZI76); 1-acylglycerol-3-phosphate O-acyltransferase 1

## Metabolites
CDP-DG(18:1(11Z)/16:0); CDP-DG(18:1(11Z)/18:2(9Z,12Z)); CL(18:1(11Z)/16:0/18:1(11Z)/18:2(9Z,12Z)); Coenzyme A; Cytidine monophosphate; Cytidine triphosphate; Dihydroxyacetone phosphate; Glycerol 3-phosphate; Hydrogen Ion; LPA(18:1(11Z)/0:0); NAD; NADH; PA(18:1(11Z)/16:0); PG(18:1(11Z)/16:0); PGP(18:1(11Z)/16:0); Palmityl-CoA; Phosphate; Pyrophosphate; Water; cis-Vaccenoyl-CoA

## Steps
1. NADH + Dihydroxyacetone phosphate + Hydrogen Ion => NAD + Glycerol 3-phosphate; catalysed by Glycerol-3-phosphate dehydrogenase [NAD(+)], cytoplasmic (Gpd1l)
2. Glycerol 3-phosphate + cis-Vaccenoyl-CoA => Coenzyme A + LPA(18:1(11Z)/0:0); catalysed by Glycerol-3-phosphate acyltransferase 2, mitochondrial (Gpat2)
3. Palmityl-CoA + LPA(18:1(11Z)/0:0) => Coenzyme A + PA(18:1(11Z)/16:0); catalysed by 1-acylglycerol-3-phosphate O-acyltransferase 1
4. Transport: PA(18:1(11Z)/16:0) [Mitochondrial Outer Membrane] => PA(18:1(11Z)/16:0) [Mitochondrial Inner Membrane]
5. Cytidine triphosphate + PA(18:1(11Z)/16:0) => CDP-DG(18:1(11Z)/16:0) + Pyrophosphate; catalysed by Phosphatidate cytidylyltransferase (Cds2); EC 2.7.7.41
6. CDP-DG(18:1(11Z)/16:0) + Glycerol 3-phosphate => Cytidine monophosphate + PGP(18:1(11Z)/16:0); catalysed by CDP-diacylglycerol--glycerol-3-phosphate 3-phosphatidyltransferase (Pgs1); EC 2.7.8.5
7. Water + PGP(18:1(11Z)/16:0) => PG(18:1(11Z)/16:0) + Phosphate; catalysed by Phosphatidylglycerophosphatase and protein-tyrosine phosphatase 1 (Ptpmt1)
8. PG(18:1(11Z)/16:0) + CDP-DG(18:1(11Z)/18:2(9Z,12Z)) => Cytidine monophosphate + CL(18:1(11Z)/16:0/18:1(11Z)/18:2(9Z,12Z)); catalysed by Cardiolipin synthase (CMP-forming) (Crls1)

## Linked pathways
Glycolysis via Dihydroxyacetone phosphate